AGORA2 Streptococcus mutans TCI 177: Pyrimidine catabolism
Organism: Streptococcus mutans TCI 177
14 reactions and 15 genes.

- dCMP + H2O + H+ → dUMP + Ammonium in the cytosol. dCMP deaminase irreversible, encoded by K9C_RS0108250.
- dUMP + H2O → Deoxyuridine + phosphate in the cytosol. 5-Nucleotidase (dUMP) (EC 3.1.3.5, 3.1.3.89), encoded by K9C_RS0105450 or WP_032525270.1. Rhea 29358; KEGG R02102; MetaNetX MNXR102028.
- dCTP + 2 H2O → dUMP + Ammonium + Diphosphate in the cytosol. dCTP aminohydrolase (dUMP-forming), encoded by K9C_RS0105050 or WP_002264513.1. MetaNetX MNXR93919.
- dUTP + H2O → dUMP + H+ + Diphosphate in the cytosol. DUTP Diphosphatase (EC 3.6.1.-, 3.6.1.23, 3.6.1.9), encoded by (K9C_RS0101400 or I6L88_RS07410 [WP_002265011.1]) or (WP_002270787.1 or K9C_RS0101030). Rhea 10251; KEGG R02100; MetaNetX MNXR97822.
- H2O + UMP → phosphate + Uridine in the cytosol. 5-Nucleotidase (UMP) (EC 3.1.3.5), encoded by K9C_RS0105450 or WP_032525270.1. Rhea 29362; KEGG R00963; MetaNetX MNXR102032.
- phosphate + Uridine ⇌ alpha-D-Ribose 1-phosphate + uracil in the cytosol. Pyrimidine-Nucleoside Phosphorylase (Uracil) (EC 2.4.2.2, 2.4.2.3), encoded by (WP_019321236.1 or K9C_RS0105060) or K9C_RS0109470. Rhea 24391; KEGG R01876; MetaNetX MNXR103377.
- cytosine + alpha-D-Ribose 1-phosphate ⇌ Cytidine + phosphate in the cytosol. pyrimidine nucleoside phosphorylase cytosine (EC 2.4.2.2), encoded by K9C_RS0105060 or WP_019321236.1. MetaNetX MNXR4547.
- Cytidine + H2O + H+ → Ammonium + Uridine in the cytosol. Cytidine Deaminase (EC 3.5.4.5), encoded by (K9C_RS0105050 or WP_002264513.1) or K9C_RS0102545. Rhea 16072; KEGG R01878; MetaNetX MNXR97039.
- dCMP + H2O → Deoxycytidine + phosphate in the cytosol. 5-Nucleotidase (dCMP) (EC 3.1.3.5, 3.1.3.89), encoded by WP_032525270.1 or K9C_RS0105450. Rhea 29366; KEGG R01664; MetaNetX MNXR102033.
- Deoxycytidine + H2O + H+ → Deoxyuridine + Ammonium in the cytosol. Deoxycytidine Deaminase (EC 3.5.4.5), encoded by (K9C_RS0105050 or WP_002264513.1) or K9C_RS0102545. Rhea 13436; KEGG R02485; MetaNetX MNXR97207.
- CMP + H2O → Cytidine + phosphate in the cytosol. 5-Nucleotidase (CMP) (EC 3.1.3.5, 3.1.3.91), encoded by K9C_RS0105450 or WP_032525270.1. Rhea 29370; KEGG R00511; MetaNetX MNXR102034.
- dTMP + H2O → phosphate + Thymidine in the cytosol. 5-Nucleotidase (dTMP) (EC 3.1.3.35, 3.1.3.5, 3.1.3.89), encoded by K9C_RS0105450 or WP_032525270.1. Rhea 11083; KEGG R01569; MetaNetX MNXR102035.
- 5,6-dihydrouracil + NAD+ → H+ + NADH + uracil in the cytosol. 5, 6-Dihydrouracil:NAD+ Oxidoreductase (EC 1.3.1.1), encoded by K9C_RS0103470 or WP_002271132.1. MetaNetX MNXR5810.
- H+ + NADH + Thymine → 5,6-dihydrothymine + NAD+ in the cytosol. 5, 6-Dihydrothymine:NAD+ Oxidoreductase (EC 1.3.1.1), encoded by WP_002271132.1 or K9C_RS0103470. KEGG R01414; MetaNetX MNXR105323.

Genes: K9C_RS0105050, WP_002264513.1, K9C_RS0102545, K9C_RS0108250, K9C_RS0101400, I6L88_RS07410, WP_002270787.1, K9C_RS0101030, K9C_RS0105450, WP_032525270.1, K9C_RS0105060, WP_019321236.1, K9C_RS0109470, K9C_RS0103470, WP_002271132.1